Generated by homology with MetaCyc database (JunGeng/Microbiota-D3): pyruvate fermentation to ethanol III
Organism: Pseudoflavonifractor capillosus ATCC 29799
3 reactions and 3 genes.

reaction | equation | compartment | EC | gene rule | PMID
ALCOHOL-DEHYDROG-RXN: alcohol dehydrogenase;ethanol dehydrogenase;NAD-dependent alcohol dehydrogenase;ethanol:NAD+ oxidoreductase | ethanol + NAD+ ⇌ acetaldehyde + NADH + H+ | system | 1.1.1.1 | WP_006570654.1 or WP_006572091.1 | -
ACETALD-DEHYDROG-RXN: acetaldehyde dehydrogenase (acylating);acetaldehyde dehydrogenase (acetylating);acylating aldehyde dehydrogenase | acetaldehyde + CoA + NAD+ ⇌ acetyl-CoA + NADH + H+ | system | 1.2.1.10 | WP_006570654.1 or WP_006572091.1 | -
PYRUFLAVREDUCT-RXN: pyruvate synthase;pyruvate:ferredoxin oxidoreductase;pyruvate ferredoxin oxidoreductase;pyruvate-ferredoxin oxidoreductase | CoA + 2 Oxidized-ferredoxins + pyruvate ⇌ acetyl-CoA + CO2 + H+ + 2 Reduced-ferredoxins | system | 1.2.7.1 | WP_006571121.1 | -